# Phosphatidylethanolamine Biosynthesis PE(22:4(7Z,10Z,13Z,16Z)/22:6(4Z,7Z,10Z,13Z,16Z,19Z)) (SMP0087897, PW088916)

Organism: Rattus norvegicus
Category: Metabolite Pathway / Metabolic
Propagated by homology from PW016620

## Description
Phosphatidylethanolamines (PE) are a class of phospholipids that incorporate a phosphoric acid headgroup into a diacylglycerol backbone. They are the second most abundant phospholipid in eukaryotic cell membranes, and contrary to phosphatidylcholine, it is concentrated with phosphatidylserine in the cell membrane's inner leaflet. In the visualization, all enzymes that are dark green in colour are membrane-localized. The first pathway synthesizes phosphatidylethanolamine from ethanolamine via the Kennedy pathway. First, the cytosol-localized enzyme choline/ethanolamine kinase catalyzes the conversion of choline into phosphocholine. Second, choline-phosphate cytidylyltransferase, localized to the endoplasmic reticulum membrane, catalyzes the conversion of phosphocholine to CDP-choline. Last, choline/ethanolaminephosphotransferase catalyzes phosphatidylcholine biosynthesis from CDP-choline. It requires either magnesium or manganese ions as cofactors. Phosphatidylethanolamine is also synthesized from phosphatidylserine at the mitochondrial inner membrane by phosphatidylserine decarboxylase. Phosphatidylserine, itself, is synthesized using a base-exchange reaction with phosphatidylcholine. This reaction is catalyzed by phosphatidylserine synthase which is located in the endoplasmic reticulum membrane.

## Steps
1. PC(22:4(7Z,10Z,13Z,16Z)/22:6(4Z,7Z,10Z,13Z,16Z,19Z)) + L-Serine => PS(22:4(7Z,10Z,13Z,16Z)/22:6(4Z,7Z,10Z,13Z,16Z,19Z)) + Choline; catalyst: Phosphatidylserine synthase 1 (Ptdss1); EC 2.7.8.-
2. Transport: PS(22:4(7Z,10Z,13Z,16Z)/22:6(4Z,7Z,10Z,13Z,16Z,19Z)) [Endoplasmic Reticulum Membrane] => PS(22:4(7Z,10Z,13Z,16Z)/22:6(4Z,7Z,10Z,13Z,16Z,19Z)) [Mitochondrial Inner Membrane]
3. PS(22:4(7Z,10Z,13Z,16Z)/22:6(4Z,7Z,10Z,13Z,16Z,19Z)) => PE(22:4(7Z,10Z,13Z,16Z)/22:6(4Z,7Z,10Z,13Z,16Z,19Z)) + Carbon dioxide; catalyst: Phosphatidylserine decarboxylase proenzyme, mitochondrial (Pisd)
4. Transport: PE(22:4(7Z,10Z,13Z,16Z)/22:6(4Z,7Z,10Z,13Z,16Z,19Z)) [Endoplasmic Reticulum Membrane] => PE(22:4(7Z,10Z,13Z,16Z)/22:6(4Z,7Z,10Z,13Z,16Z,19Z)) [Mitochondrial Inner Membrane]
5. Ethanolamine + Adenosine triphosphate => Adenosine diphosphate + Hydrogen Ion + O-Phosphoethanolamine; catalyst: Choline/ethanolamine kinase (Chka); EC 2.7.1.82
6. Cytidine triphosphate + O-Phosphoethanolamine => CDP-Ethanolamine + Pyrophosphate; catalyst: Ethanolamine-phosphate cytidylyltransferase (Pcyt2); EC 2.7.7.14
7. CDP-Ethanolamine + DG(22:4(7Z,10Z,13Z,16Z)/22:6(4Z,7Z,10Z,13Z,16Z,19Z)/0:0) => Cytidine monophosphate + PE(22:4(7Z,10Z,13Z,16Z)/22:6(4Z,7Z,10Z,13Z,16Z,19Z)); catalyst: Cholinephosphotransferase 1 (Chpt1)

## Linked pathways
Phosphatidylcholine Biosynthesis via PC(22:4(7Z,10Z,13Z,16Z)/22:6(4Z,7Z,10Z,13Z,16Z,19Z))

## Proteins
Phosphatidylserine decarboxylase proenzyme, mitochondrial (Pisd, D3ZAW2); Phosphatidylserine synthase 1 (Ptdss1, Q5PQL5); Ethanolamine-phosphate cytidylyltransferase (Pcyt2, O88637); Choline kinase alpha (Chka, Q01134); Cholinephosphotransferase 1 (Chpt1, Q66H21)

## Metabolites
Adenosine diphosphate; Adenosine triphosphate; CDP-Ethanolamine; Carbon dioxide; Choline; Cytidine monophosphate; Cytidine triphosphate; DG(22:4(7Z,10Z,13Z,16Z)/22:6(4Z,7Z,10Z,13Z,16Z,19Z)/0:0); Ethanolamine; Hydrogen Ion; L-Serine; O-Phosphoethanolamine; PC(22:4(7Z,10Z,13Z,16Z)/22:6(4Z,7Z,10Z,13Z,16Z,19Z)); PE(22:4(7Z,10Z,13Z,16Z)/22:6(4Z,7Z,10Z,13Z,16Z,19Z)); PS(22:4(7Z,10Z,13Z,16Z)/22:6(4Z,7Z,10Z,13Z,16Z,19Z)); Pyrophosphate

## References
PMID 15057822, PMID 15632090, PMID 22673903, PMID 15489334, PMID 6862014, PMID 2618245